AGORA2 Staphylococcus aureus subsp aureus VRS8: NAD metabolism
Organism: Staphylococcus aureus subsp aureus VRS8
10 reactions and 8 genes.

1. NAD Kinase, EC 2.7.1.23
   ATP + Nicotinamide adenine dinucleotide -> ADP + proton + Nicotinamide adenine dinucleotide phosphate  (cytosol)
   Genes: MQO_RS09910
   Rhea 18632; KEGG R00104; MetaNetX MNXR101882

2. NAD kinase (dTTP), EC 2.7.1.23
   dTTP + Nicotinamide adenine dinucleotide -> dTDP + proton + Nicotinamide adenine dinucleotide phosphate  (cytosol)
   Genes: MQO_RS09910
   MetaNetX MNXR94325

3. Purine-Nucleoside Phosphorylase, EC 2.4.2.-, 2.4.2.1
   hydrogenphosphate + N-Ribosylnicotinamide <-> proton + Nicotinamide + alpha-D-Ribose 1-phosphate  (cytosol)
   Genes: MQO_RS06110 or MQO_RS15190
   KEGG R02294; MetaNetX MNXR103048

4. nicotinamidase, EC 3.5.1.19
   Water + Nicotinamide -> Nicotinate + Ammonium  (cytosol)
   Genes: MQO_RS14510
   MetaNetX MNXR83458

5. NAPRTase, EC 2.4.2.11
   proton + Nicotinate + 5-Phospho-alpha-D-ribose 1-diphosphate -> Nicotinate D-ribonucleotide + Diphosphate  (cytosol)
   Genes: MQO_RS14485
   MetaNetX MNXR101910

6. Nicotinate-Nucleotide Adenylyltransferase, EC 2.7.7.1, 2.7.7.18
   ATP + proton + Nicotinate D-ribonucleotide -> Deamino-NAD+ + Diphosphate  (cytosol)
   Genes: 1116221.3.1453_4.peg
   Rhea 22863; KEGG R03005; MetaNetX MNXR101978

7. NAD synthase (nh3), EC 6.3.1.5, 6.3.5.1
   ATP + Deamino-NAD+ + Ammonium -> AMP + proton + Nicotinamide adenine dinucleotide + Diphosphate  (cytosol)
   Genes: 1116221.3.1757.peg
   Rhea 21191; KEGG R00189; MetaNetX MNXR101897

8. Nicotinate-nucleotide dimethylbenzimidazole phosphoribosyltransferase, EC 2.4.2.21
   5,6-Dimethylbenzimidazole + Nicotinate D-ribonucleotide -> N1-(5-Phospho-alpha-D-ribosyl)-5,6-dimethylbenzimidazole + proton + Nicotinate  (cytosol)
   MetaNetX MNXR3837

9. nucleotide phosphatase, EC 2.4.2.1
   proton + Nicotinate + alpha-D-Ribose 1-phosphate <-> Nicotinate D-ribonucleoside + hydrogenphosphate  (cytosol)
   Genes: MQO_RS15190 or MQO_RS06110
   MetaNetX MNXR3856

10. Nicotinate D-Ribonucleotide Phosphohydrolase, EC 3.1.3.-, 3.1.3.5
   Water + Nicotinate D-ribonucleotide -> Nicotinate D-ribonucleoside + hydrogenphosphate  (cytosol)
   Genes: MQO_RS18130
   Rhea 30938; KEGG R03346; MetaNetX MNXR102027